1155766.14 (emmamglass/PATHGENN): genome-scale metabolic model of Enterococcus faecium Aus0004
File 1155766.14.sbml in the GitHub repository emmamglass/PATHGENN.

The model has 1060 reactions, 1146 metabolites and 875 genes. Metabolites by compartment: cytosol 1097, extracellular 49.
The model file names no subsystems; reactions are grouped by the subsystem or pathway that their identifiers have in BiGG, VMH, KEGG or MetaCyc, so a group may be only a fragment of its pathway.

Subsystems (reactions, genes):
- Reactions with no subsystem: 97, 115
- Purine metabolism: 82, 81
- Pyrimidine metabolism: 70, 56
- Exchange and demand reactions: 50, 0
- Transport: 43, 0
- Fatty acid biosynthesis: 41, 15
- Glycolysis / Gluconeogenesis: 30, 59
- Galactose metabolism: 24, 34
- Cysteine and methionine metabolism: 24, 34
- Pentose phosphate pathway: 21, 31
- Metabolism of xenobiotics by cytochrome P450: 21, 6
- Amino sugar and nucleotide sugar metabolism: 20, 26
- Pentose and glucuronate interconversions: 20, 23
- Arginine and proline metabolism: 18, 21
- Fructose and mannose metabolism: 17, 64
- Starch and sucrose metabolism: 16, 35
- Nicotinate and nicotinamide metabolism: 16, 19
- Ubiquinone and other terpenoid-quinone biosynthesis: 16, 15
- Porphyrin and chlorophyll metabolism: 14, 17
- Glycine, serine and threonine metabolism: 14, 23
- Glycerophospholipid metabolism: 14, 13
- Chlorocyclohexane and chlorobenzene degradation: 12, 5
- Phenylalanine, tyrosine and tryptophan biosynthesis: 12, 19
- Valine, leucine and isoleucine degradation: 12, 5
- One carbon pool by folate: 12, 15
- Phenylalanine metabolism: 12, 15
- Pyruvate metabolism: 12, 22
- Alanine, aspartate and glutamate metabolism: 12, 19
- Terpenoid backbone biosynthesis: 12, 11
- Lysine biosynthesis: 11, 17
- Pantothenate and CoA biosynthesis: 10, 9
- Propanoate metabolism: 8, 10
- Drug metabolism - other enzymes: 8, 11
- Tryptophan metabolism: 8, 6
- Chloroalkane and chloroalkene degradation: 8, 9
- Glyoxylate and dicarboxylate metabolism: 8, 11
- Glycerolipid metabolism: 8, 15
- Fatty acid elongation: 8, 3
- Peptidoglycan biosynthesis: 7, 8
- Streptomycin biosynthesis: 7, 14
- Methane metabolism: 7, 10
- Benzoate degradation: 6, 8
- Selenocompound metabolism: 6, 20
- Aminobenzoate degradation: 6, 9
- Vitamin B6 metabolism: 6, 5
- Nitrogen metabolism: 6, 14
- Folate biosynthesis: 6, 3
- Riboflavin metabolism: 6, 14
- Thiamine metabolism: 6, 6
- Glutathione metabolism: 5, 6
- Sulfur metabolism: 5, 6
- Taurine and hypotaurine metabolism: 4, 4
- Primary bile acid biosynthesis: 4, 3
- Drug metabolism - cytochrome P450: 4, 5
- Biotin metabolism: 4, 4
- Phenylpropanoid biosynthesis: 4, 5
- D-Glutamine and D-glutamate metabolism: 4, 5
- Valine, leucine and isoleucine biosynthesis: 4, 4
- Inositol phosphate metabolism: 4, 8
- Monoterpenoid biosynthesis: 4, 1
- Carbon fixation in photosynthetic organisms: 3, 7
- Xylene degradation: 3, 2
- Sphingolipid metabolism: 3, 6
- Tyrosine metabolism: 3, 6
- D-Alanine metabolism: 3, 7
- Histidine metabolism: 3, 3
- beta-Alanine metabolism: 3, 4
- Nitrotoluene degradation: 3, 1
- Lipoic acid metabolism: 2, 2
- Styrene degradation: 2, 4
- Butirosin and neomycin biosynthesis: 2, 2
- Naphthalene degradation: 2, 5
- Fatty Acid Degradation: 2, 6
- Ascorbate and aldarate metabolism: 2, 14
- Butanoate metabolism: 2, 2
- Carbon fixation pathways in prokaryotes: 2, 2
- Phosphonate and phosphinate metabolism: 2, 3
- Cyanoamino acid metabolism: 2, 3
- Citrate cycle (TCA cycle): 2, 4
- Aminoacyl-tRNA biosynthesis: 2, 4
- Lipopolysaccharide biosynthesis: 2, 2
- Limonene and pinene degradation: 2, 2
- Arachidonic acid metabolism: 2, 1
- Caprolactam degradation: 2, 2
- Fluorobenzoate degradation: 2, 1
- Toluene degradation: 2, 1
- capsaicin biosynthesis: 2, 0
- pyoverdine I biosynthesis: 2, 0
- Biosynthesis of ansamycins: 1, 2
- lactose degradation II: 1, 4
- nylon-6 oligomer degradation: 1, 1
- molybdenum cofactor biosynthesis: 1, 3
- dTDP-3-acetamido-alpha-D-fucose biosynthesis: 1, 1
- Retinol metabolism: 1, 4
- Biosynthesis of unsaturated fatty acids: 1, 4
- Steroid hormone biosynthesis: 1, 1
- cyanate degradation: 1, 3
- Biosynthesis of vancomycin group antibiotics: 1, 1
- glycerol degradation V: 1, 5
- trehalose degradation I (low osmolarity): 1, 3
- superpathway of seleno-compound metabolism: 1, 2
- unsaturated, even numbered fatty acid beta-oxidation: 1, 1
- beta-alanine biosynthesis II: 1, 2
- citrate lyase activation: 1, 2
- Penicillin and cephalosporin biosynthesis: 1, 1
- Synthesis and degradation of ketone bodies: 1, 1
- vancomycin resistance I: 1, 1
- N-Glycan biosynthesis: 1, 2
- enterobacterial common antigen biosynthesis: 1, 2
- pyruvate fermentation to acetate and lactate I: 1, 4
- Ether lipid metabolism: 1, 1
- Glycosphingolipid biosynthesis - ganglio series: 1, 1
- ribose phosphorylation: 1, 1
- superpathway of cytosolic glycolysis (plants), pyruvate dehydrogenase and TCA cycle: 1, 1
- poly(ribitol phosphate) wall teichoic acid biosynthesis I (B. subtilis): 1, 0
- nitrogen fixation II (flavodoxin): 1, 0
- nitrate reduction V (assimilatory): 1, 0
- indole-3-acetate degradation: 1, 0
- rubber biosynthesis: 1, 0
- nitrate reduction I (denitrification): 1, 0
- iron reduction and absorption: 1, 0
- L-lysine biosynthesis I: 1, 0
- fatty acid biosynthesis (plant mitochondria): 1, 0
- nitrite-dependent anaerobic methane oxidation: 1, 0
- Bisphenol degradation: 1, 0
- L-methionine biosynthesis IV (archaea): 1, 0
- 4-aminophenol degradation: 1, 0
- hydrogen production I: 1, 0

Biomass reaction Biomass Reaction: 0.4 Protein biosynthesis + 0.15 RNA transcription + 0.05 DNA replication + 0.05 Lipid + 0.2 Cell Wall polymer + 0.2 Cofactor Pool + 20 H2O + 20 ATP => Biomass + 20 ADP + 20 Phosphate